Valine, leucine, and isoleucine metabolism in Mus musculus
Subsystem of Mus musculus (SchroederLabWSU/ecMMU1868-TPS), a genome-scale metabolic model of Mus musculus. It holds 112 reactions and 40 genes.

- H2O + Hydroxymethylglutaryl Coenzyme A → 3-Hydroxy-3-Methyl-Glutarate + CoA + H+ in the cytoplasm. Formation of 3-Hydroxy-3-Methyl-Glutarate, no gene assigned.
- 3-Hydroxyisovaleryl Coenzyme A + H2O → 3-Hydroxyisovaleric Acid + CoA + H+ in the mitochondrion. Formation of 3-Hydroxy-Isovalerate, no gene assigned.
- 3-Methyl-Glutaconate + H+ + NADPH → 3-Methyl-Glutarate + NADP+ in the cytoplasm. Formation of 3-Methyl-Glutarate, no gene assigned.
- S-(2-Methylpropanoyl)-Dihydrolipoamide + CoA → Dihydrolipoamide + Isobutyryl Coenzyme A in the mitochondrion. Dihydrolipoyllysine-residue (2-methylpropanoyl)transferase, Isobutyryl-CoA forming (EC 2.3.1.168), encoded by Dbt. MetaNetX MNXR97451.
- FAD + Isobutyryl Coenzyme A → 2-Methylprop-2-Enoyl Coenzyme A + FADH2 in the mitochondrion. 2-methylacyl-coa dehydrogenase, 2-Methylprop-2-enoyl-CoA forming (EC 1.3.99.3), encoded by Acadm. Rhea 31099, 31100; MetaNetX MNXR95319.
- 2-Methylprop-2-Enoyl Coenzyme A + H2O → (S)-3-Hydroxyisobutyryl Coenzyme A in the mitochondrion. Enoyl-coa hydratase, 3-Hydroxyisobutyryl-CoA forming (EC 4.2.1.17), encoded by Echs1. Rhea 31175, 31176; KEGG R04224; MetaNetX MNXR138263.
- (S)-3-Hydroxyisobutyryl Coenzyme A + H2O → 3-Hydroxy-2-Methylpropanoate + CoA + H+ in the mitochondrion. 3-hydroxyisobutyryl-CoA hydrolase, mitochondrial (EC 3.1.2.4), no gene assigned. MetaNetX MNXR137943.
- 3-Hydroxy-2-Methylpropanoate + NAD+ → 2-Methyl-3-Oxopropanoate + H+ + NADH in the mitochondrion. 3-hydroxyisobutyrate dehydrogenase, mitochondrial (EC 1.1.1.31), encoded by Hibadh. Rhea 17681, 17682; KEGG R02047; MetaNetX MNXR100634.
- 2-Methyl-3-Oxopropanoate + L-Glutamate → (S)-3-Aminoisobutyric Acid + 2-Oxoglutarate in the mitochondrion. L-3-aminoisobutyrate transaminase, mitochondrial (EC 2.6.1.40), encoded by Abat. MetaNetX MNXR94851.
- (S)-3-Aminoisobutyric Acid + 2-Oxoglutarate → 2-Methyl-3-Oxopropanoate + L-Glutamate in the mitochondrion. L-3-aminoisobutyrate transaminase, mitochondrial (reversible) (EC 2.6.1.40), encoded by Abat. MetaNetX MNXR94851.
- 2-Methyl-3-Oxopropanoate + H+ + NADH → 3-Hydroxy-2-Methylpropanoate + NAD+ in the mitochondrion. 3-hydroxyisobutyrate dehydrogenase, mitochondrial (reversible) (EC 1.1.1.31), encoded by Hibadh. Rhea 17681, 17682; KEGG R02047; MetaNetX MNXR100634.
- 2-Methyl-3-Oxopropanoate + CoA + NAD+ → CO2 + NADH + Propanoyl Coenzyme A in the mitochondrion. Methylmalonate-semialdehyde dehydrogenase (EC 1.2.1.27), encoded by Aldh6a1. KEGG R00922; MetaNetX MNXR101662.
- Acetyl Coenzyme A + Propanoyl Coenzyme A → 2-Methylacetoacetyl Coenzyme A + CoA in the mitochondrion. Acetyl-CoA C-acyltransferase (reversible) (EC 2.3.1.16, 2.3.1.9), encoded by Acat1. Rhea 30719, 30720; KEGG R00927; MetaNetX MNXR95195.
- 2-Methylacetoacetyl Coenzyme A + CoA → Acetyl Coenzyme A + Propanoyl Coenzyme A in the mitochondrion. Acetyl-CoA C-acyltransferase (EC 2.3.1.16, 2.3.1.9), encoded by Acat1. Rhea 30719, 30720; KEGG R00927; MetaNetX MNXR95195.
- Acetyl Coenzyme A + Propanoyl Coenzyme A → 2-Methylacetoacetyl Coenzyme A + CoA in the mitochondrion. Acetyl-CoA C-acyltransferase (reversible) (EC 2.3.1.16, 2.3.1.9), encoded by Hadhb. Rhea 30719, 30720; KEGG R00927; MetaNetX MNXR95195.
- 2-Methylacetoacetyl Coenzyme A + CoA → Acetyl Coenzyme A + Propanoyl Coenzyme A in the mitochondrion. Acetyl-CoA C-acyltransferase (EC 2.3.1.16, 2.3.1.9), encoded by Hadhb. Rhea 30719, 30720; KEGG R00927; MetaNetX MNXR95195.
- Acetyl Coenzyme A + Propanoyl Coenzyme A → 2-Methylacetoacetyl Coenzyme A + CoA in the mitochondrion. Acetyl-CoA C-acyltransferase (reversible) (EC 2.3.1.16, 2.3.1.9), encoded by Acaa2. Rhea 30719, 30720; KEGG R00927; MetaNetX MNXR95195.
- 2-Methylacetoacetyl Coenzyme A + CoA → Acetyl Coenzyme A + Propanoyl Coenzyme A in the mitochondrion. Acetyl-CoA C-acyltransferase (EC 2.3.1.16, 2.3.1.9), encoded by Acaa2. Rhea 30719, 30720; KEGG R00927; MetaNetX MNXR95195.
- Acetyl Coenzyme A + L-Isoleucine → Acetyl Isoleucine (Chemspider Id: 9964364) + CoA + H+ in the mitochondrion. Acetylation of Isoleucine, no gene assigned.
- Acetyl Coenzyme A + L-Leucine → N-Acetylleucine + CoA + H+ in the mitochondrion. Acetylation of Leucine, no gene assigned.
- 2-Methylacetoacetyl Coenzyme A + H+ + NADH → (2S,3S)-3-Hydroxy-2-Methylbutanoyl Coenzyme A + NAD+ in the mitochondrion. (2S,3S)-3-hydroxy-2-methylbutanoyl-CoA:NAD+ oxidoreductase (reversible) (EC 1.1.1.178, 1.1.1.35), encoded by Hsd17b10. Rhea 13281, 13282; KEGG R04203; MetaNetX MNXR100550.
- (2S,3S)-3-Hydroxy-2-Methylbutanoyl Coenzyme A + H2O → 2-Methyl-3-Hydroxy-Butyrate + CoA + H+ in the mitochondrion. Formation of 2-Methyl-3-Hydroxy-Butyrate, no gene assigned.
- (2S,3S)-3-Hydroxy-2-Methylbutanoyl Coenzyme A → 2-Methylcrotonoyl Coenzyme A + H2O in the mitochondrion. Enoyl-coa hydratase, 3-Hydroxy-2-methylbutyryl-CoA forming (reversible) (EC 4.2.1.17), encoded by Echs1. Rhea 31119, 31120; KEGG R04204; MetaNetX MNXR97894.
- 2-Methylcrotonoyl Coenzyme A + H2O → (2S,3S)-3-Hydroxy-2-Methylbutanoyl Coenzyme A in the mitochondrion. Enoyl-coa hydratase, 3-Hydroxy-2-methylbutyryl-CoA forming (EC 4.2.1.17), encoded by Echs1. Rhea 31119, 31120; KEGG R04204; MetaNetX MNXR97894.
- (2S,3S)-3-Hydroxy-2-Methylbutanoyl Coenzyme A → 2-Methylcrotonoyl Coenzyme A + H2O in the mitochondrion. Enoyl-coa hydratase, 3-Hydroxy-2-methylbutyryl-CoA forming (reversible) (EC 4.2.1.17), encoded by Hadha and Hadhb. Rhea 31119, 31120; KEGG R04204; MetaNetX MNXR97894.
- 2-Methylcrotonoyl Coenzyme A + H2O → (2S,3S)-3-Hydroxy-2-Methylbutanoyl Coenzyme A in the mitochondrion. Enoyl-coa hydratase, 3-Hydroxy-2-methylbutyryl-CoA forming (EC 4.2.1.17), encoded by Hadha and Hadhb. Rhea 31119, 31120; KEGG R04204; MetaNetX MNXR97894.
- (2S,3S)-3-Hydroxy-2-Methylbutanoyl Coenzyme A + NAD+ → 2-Methylacetoacetyl Coenzyme A + H+ + NADH in the mitochondrion. (2S,3S)-3-hydroxy-2-methylbutanoyl-CoA:NAD+ oxidoreductase (EC 1.1.1.178, 1.1.1.35), encoded by Hsd17b10. Rhea 13281, 13282; KEGG R04203; MetaNetX MNXR100550.
- 2-Methylacetoacetyl Coenzyme A + H+ + NADH → (2S,3S)-3-Hydroxy-2-Methylbutanoyl Coenzyme A + NAD+ in the mitochondrion. (2S,3S)-3-hydroxy-2-methylbutanoyl-CoA:NAD+ oxidoreductase (reversible) (EC 1.1.1.178, 1.1.1.35), encoded by Ehhadh. Rhea 13281, 13282; KEGG R04203; MetaNetX MNXR100550.
- (2S,3S)-3-Hydroxy-2-Methylbutanoyl Coenzyme A + NAD+ → 2-Methylacetoacetyl Coenzyme A + H+ + NADH in the mitochondrion. (2S,3S)-3-hydroxy-2-methylbutanoyl-CoA:NAD+ oxidoreductase (EC 1.1.1.178, 1.1.1.35), encoded by Ehhadh. Rhea 13281, 13282; KEGG R04203; MetaNetX MNXR100550.
- 2-Methylacetoacetyl Coenzyme A + H+ + NADH → (2S,3S)-3-Hydroxy-2-Methylbutanoyl Coenzyme A + NAD+ in the mitochondrion. (2S,3S)-3-hydroxy-2-methylbutanoyl-CoA:NAD+ oxidoreductase (reversible) (EC 1.1.1.178, 1.1.1.35), encoded by Hadh. Rhea 13281, 13282; KEGG R04203; MetaNetX MNXR100550.
- (2S,3S)-3-Hydroxy-2-Methylbutanoyl Coenzyme A + NAD+ → 2-Methylacetoacetyl Coenzyme A + H+ + NADH in the mitochondrion. (2S,3S)-3-hydroxy-2-methylbutanoyl-CoA:NAD+ oxidoreductase (EC 1.1.1.178, 1.1.1.35), encoded by Hadh. Rhea 13281, 13282; KEGG R04203; MetaNetX MNXR100550.
- 2-Methyl-3-Oxopropanoate + CoA + NAD+ → H+ + (R)-Methylmalonyl Coenzyme A + NADH in the mitochondrion. Malonate-semialdehyde dehydrogenase (acetylating), mitochondrial (EC 1.2.1.18), no gene assigned. MetaNetX MNXR101668.
- (R)-Methylmalonyl Coenzyme A → (S)-Methylmalonyl Coenzyme A in the mitochondrion. Methylmalonyl-CoA epimerase/racemase (EC 5.1.99.1), encoded by Mcee. Rhea 20553, 20554; KEGG R02765; MetaNetX MNXR101657.
- H+ + (S)-Methylmalonyl Coenzyme A → CO2 + Propanoyl Coenzyme A in the mitochondrion. Methylmalonyl-CoA decarboxylase, mitochondrial (EC 4.1.1.41, 4.1.1.9), encoded by Mlycd. Rhea 21396, 21397; KEGG R00923; MetaNetX MNXR101656.
- (S)-Methylmalonyl Coenzyme A → (R)-Methylmalonyl Coenzyme A in the mitochondrion. Methylmalonyl-CoA epimerase/racemase (reversible) (EC 5.1.99.1), encoded by Mcee. Rhea 20553, 20554; KEGG R02765; MetaNetX MNXR101657.
- (R)-Methylmalonyl Coenzyme A → Succinyl Coenzyme A in the mitochondrion. Methylmalonyl-CoA mutase (EC 5.4.99.2), encoded by Mmut. Rhea 22888, 22889; KEGG R00833; MetaNetX MNXR101661.
- Succinyl Coenzyme A → (R)-Methylmalonyl Coenzyme A in the mitochondrion. Methylmalonyl-CoA mutase (reversible) (EC 5.4.99.2), encoded by Mmut. Rhea 22888, 22889; KEGG R00833; MetaNetX MNXR101661.
- Acetoacetate + Succinyl Coenzyme A → Acetoacetyl Coenzyme A + Succinate in the mitochondrion. 3-oxoacid CoA-transferase (EC 2.8.3.5), encoded by Oxct1. Rhea 25480, 25481; KEGG R00410; MetaNetX MNXR102148.
- Acetoacetate + Succinyl Coenzyme A → Acetoacetyl Coenzyme A + Succinate in the mitochondrion. 3-oxoacid CoA-transferase (EC 2.8.3.5), encoded by Oxct2b. Rhea 25480, 25481; KEGG R00410; MetaNetX MNXR102148.
- H2O + (S)-Methylmalonyl Coenzyme A → Methylmalonate + CoA + H+ in the mitochondrion. (S)-Methylmalonyl-CoA hydrolase Propanoate metabolism EC:3.1.2.17, no gene assigned. Rhea 17345, 17346; KEGG R02764; MetaNetX MNXR105351.
- Methylmalonate + CoA + H+ → H2O + (S)-Methylmalonyl Coenzyme A in the mitochondrion. (S)-Methylmalonyl-CoA hydrolase Propanoate metabolism EC:3.1.2.17 (reversible), no gene assigned. Rhea 17345, 17346; KEGG R02764; MetaNetX MNXR105351.
- Methylmalonate + 2 H+ + NADH → 2-Methyl-3-Oxopropanoate + H2O + NAD+ in the mitochondrion. (S)-Methylmalonate semialdehyde:NAD+ oxidoreductase Valine, leucine and isoleucine degradation EC:1.2.1.3 (reversible), encoded by Aldh3a2. MetaNetX MNXR105358.
- 2-Methyl-3-Oxopropanoate + H2O + NAD+ → Methylmalonate + 2 H+ + NADH in the mitochondrion. (S)-Methylmalonate semialdehyde:NAD+ oxidoreductase Valine, leucine and isoleucine degradation EC:1.2.1.3, encoded by Aldh3a2. MetaNetX MNXR105358.
- Methylmalonate + 2 H+ + NADH → 2-Methyl-3-Oxopropanoate + H2O + NAD+ in the mitochondrion. (S)-Methylmalonate semialdehyde:NAD+ oxidoreductase Valine, leucine and isoleucine degradation EC:1.2.1.3 (reversible), encoded by Aldh2. MetaNetX MNXR105358.
- 2-Methyl-3-Oxopropanoate + H2O + NAD+ → Methylmalonate + 2 H+ + NADH in the mitochondrion. (S)-Methylmalonate semialdehyde:NAD+ oxidoreductase Valine, leucine and isoleucine degradation EC:1.2.1.3, encoded by Aldh2. MetaNetX MNXR105358.
- Methylmalonate + 2 H+ + NADH → 2-Methyl-3-Oxopropanoate + H2O + NAD+ in the mitochondrion. (S)-Methylmalonate semialdehyde:NAD+ oxidoreductase Valine, leucine and isoleucine degradation EC:1.2.1.3 (reversible), encoded by Aldh1b1. MetaNetX MNXR105358.
- 2-Methyl-3-Oxopropanoate + H2O + NAD+ → Methylmalonate + 2 H+ + NADH in the mitochondrion. (S)-Methylmalonate semialdehyde:NAD+ oxidoreductase Valine, leucine and isoleucine degradation EC:1.2.1.3, encoded by Aldh1b1. MetaNetX MNXR105358.
- Methylmalonate + 2 H+ + NADH → 2-Methyl-3-Oxopropanoate + H2O + NAD+ in the mitochondrion. (S)-Methylmalonate semialdehyde:NAD+ oxidoreductase Valine, leucine and isoleucine degradation EC:1.2.1.3 (reversible), encoded by Aldh9a1. MetaNetX MNXR105358.
- 2-Methyl-3-Oxopropanoate + H2O + NAD+ → Methylmalonate + 2 H+ + NADH in the mitochondrion. (S)-Methylmalonate semialdehyde:NAD+ oxidoreductase Valine, leucine and isoleucine degradation EC:1.2.1.3, encoded by Aldh9a1. MetaNetX MNXR105358.
- Methylmalonate + 2 H+ + NADH → 2-Methyl-3-Oxopropanoate + H2O + NAD+ in the mitochondrion. (S)-Methylmalonate semialdehyde:NAD+ oxidoreductase Valine, leucine and isoleucine degradation EC:1.2.1.3 (reversible), encoded by Aldh7a1. MetaNetX MNXR105358.
- 2-Methyl-3-Oxopropanoate + H2O + NAD+ → Methylmalonate + 2 H+ + NADH in the mitochondrion. (S)-Methylmalonate semialdehyde:NAD+ oxidoreductase Valine, leucine and isoleucine degradation EC:1.2.1.3, encoded by Aldh7a1. MetaNetX MNXR105358.
- 3-Methyl-2-Oxopentanoate + L-Glutamate → 2-Oxoglutarate + L-Isoleucine in the mitochondrion. Isoleucine transaminase  mitochondrial (reversible) (EC 2.6.1.42), encoded by Bcat2. Rhea 24801, 24802; KEGG R02199; MetaNetX MNXR96228.
- 2-Oxoglutarate + L-Isoleucine → 3-Methyl-2-Oxopentanoate + L-Glutamate in the mitochondrion. Isoleucine transaminase  mitochondrial (EC 2.6.1.42), encoded by Bcat2. Rhea 24801, 24802; KEGG R02199; MetaNetX MNXR96228.
- 3-Methyl-2-Oxopentanoate + CoA + NAD+ → 2-Methylbutanoyl Coenzyme A + CO2 + NADH in the mitochondrion. 2-oxoisovalerate dehydrogenase (acylating; 3-methyl-2-oxopentanoate), mitochondrial (EC 1.2.1.25), encoded by Dbt and Bckdhb and Bckdha and Dld. Rhea 30907, 30908; MetaNetX MNXR102174.
- 2-Methylbutanoyl Coenzyme A + FAD → 2-Methylcrotonoyl Coenzyme A + FADH2 in the mitochondrion. 2-methylacyl-coa dehydrogenase, trans-2-Methylbut-2-enoyl-CoA forming (EC 1.3.99.3), encoded by Acadsb. Rhea 43780, 43781; MetaNetX MNXR95306.
- 2-Methylbutanoyl Coenzyme A + FAD → 2-Methylcrotonoyl Coenzyme A + FADH2 in the mitochondrion. 2-methylacyl-coa dehydrogenase, trans-2-Methylbut-2-enoyl-CoA forming (EC 1.3.99.3), encoded by Acadm. Rhea 43780, 43781; MetaNetX MNXR95306.
- 2-Methylbutanoyl Coenzyme A + Ubiquinone-10 → 2-Methylcrotonoyl Coenzyme A + Ubiquinol-10 in the mitochondrion. (S)-2-Methylbutanoyl Coenzyme A:Acceptor 2, 3-Oxidoreductase Valine, Leucine And Isoleucine Degradation, encoded by Acadm and Acadsb.
- 2-Methylbutanoyl Coenzyme A + Ubiquinone-10 → 2-Methylcrotonoyl Coenzyme A + Ubiquinol-10 in the mitochondrion. (S)-2-Methylbutanoyl Coenzyme A:Acceptor 2, 3-Oxidoreductase Valine, Leucine And Isoleucine Degradation, encoded by Acadsb and Acads.
- 3-Methyl-2-Oxopentanoate + CoA + NAD+ → 2-Methylbutanoyl Coenzyme A + CO2 + NADH in the mitochondrion. 2-oxoisovalerate dehydrogenase (acylating; 3-methyl-2-oxopentanoate), mitochondrial (EC 1.2.1.25), encoded by Dbt and Dld and Bckdhb and Bckdha. Rhea 30907, 30908; MetaNetX MNXR102174.
- 4-Methyl-2-Oxopentanoate + L-Glutamate → 2-Oxoglutarate + L-Leucine in the mitochondrion. Leucine transaminase  mitochondrial (reversible) (EC 2.6.1.42, 2.6.1.6, 2.6.1.67), encoded by Bcat2. Rhea 18321, 18322; KEGG R01090; MetaNetX MNXR96229.
- 2-Oxoglutarate + L-Leucine → 4-Methyl-2-Oxopentanoate + L-Glutamate in the mitochondrion. Leucine transaminase  mitochondrial (EC 2.6.1.42, 2.6.1.6, 2.6.1.67), encoded by Bcat2. Rhea 18321, 18322; KEGG R01090; MetaNetX MNXR96229.
- 4-Methyl-2-Oxopentanoate + CoA + NAD+ → CO2 + Isovaleryl Coenzyme A + NADH in the mitochondrion. 2-oxoisovalerate dehydrogenase (acylating; 4-methyl-2-oxopentaoate), mitochondrial (EC 1.2.1.25), encoded by Dbt and Bckdhb and Bckdha and Dld. Rhea 25177, 25178; KEGG R01651; MetaNetX MNXR102172.
- FAD + Isovaleryl Coenzyme A → 3-Methylbut-2-Enoyl Coenzyme A + FADH2 in the mitochondrion. Isovaleryl-coa dehydrogenase (EC 1.3.8.4, 1.3.8.7, 1.3.99.10), encoded by Ivd. Rhea 12276, 12277; KEGG R04095; MetaNetX MNXR95318.
- 3-Methylbut-2-Enoyl Coenzyme A + ATP + Bicarbonate → Trans-3-Methylglutaconyl Coenzyme A + ADP + H+ + Orthophosphate in the mitochondrion. Methylcrotonoyl-CoA carboxylase, mitochondrial (EC 6.4.1.4), encoded by Mccc1 and Mccc2. KEGG R04138; MetaNetX MNXR101411.
- Trans-3-Methylglutaconyl Coenzyme A + H2O → 3-Methyl-Glutaconate + CoA + H+ in the mitochondrion. Formation of 3-Methyl-Glutaconate, no gene assigned.
- Trans-3-Methylglutaconyl Coenzyme A + H2O → Hydroxymethylglutaryl Coenzyme A in the mitochondrion. Methylglutaconyl-coa hydratase (EC 4.2.1.18), encoded by Auh. MetaNetX MNXR101513.
- Hydroxymethylglutaryl Coenzyme A → Trans-3-Methylglutaconyl Coenzyme A + H2O in the mitochondrion. Methylglutaconyl-coa hydratase (reversible) (EC 4.2.1.18), encoded by Auh. MetaNetX MNXR101513.
- Isovaleryl Coenzyme A + Ubiquinone-10 → 3-Methylbut-2-Enoyl Coenzyme A + Ubiquinol-10 in the mitochondrion. 3-Methylbutanoyl Coenzyme A: (Acceptor) 2, 3-Oxidoreductase Valine, Leucine And Isoleucine Degradation, encoded by Acadm.
- Isovaleryl Coenzyme A + Ubiquinone-10 → 3-Methylbut-2-Enoyl Coenzyme A + Ubiquinol-10 in the mitochondrion. 3-Methylbutanoyl Coenzyme A: (Acceptor) 2, 3-Oxidoreductase Valine, Leucine And Isoleucine Degradation, encoded by Ivd.
- 4-Methyl-2-Oxopentanoate + CoA + NAD+ → CO2 + Isovaleryl Coenzyme A + NADH in the mitochondrion. 2-oxoisovalerate dehydrogenase (acylating; 4-methyl-2-oxopentaoate), mitochondrial (EC 1.2.1.25), encoded by Dbt and Dld and Bckdhb and Bckdha. Rhea 25177, 25178; KEGG R01651; MetaNetX MNXR102172.
- 3-Methyl-2-Oxobutanoate + L-Glutamate → 2-Oxoglutarate + L-Valine in the mitochondrion. Valine transaminase  mitochondiral (reversible) (EC 2.6.1.42, 2.6.1.6), encoded by Bcat2. Rhea 24813, 24814; KEGG R01214; MetaNetX MNXR96230.
- 2-Oxoglutarate + L-Valine → 3-Methyl-2-Oxobutanoate + L-Glutamate in the mitochondrion. Valine transaminase  mitochondiral (EC 2.6.1.42, 2.6.1.6), encoded by Bcat2. Rhea 24813, 24814; KEGG R01214; MetaNetX MNXR96230.
- 3-Methyl-2-Oxobutanoate + CoA + NAD+ → CO2 + Isobutyryl Coenzyme A + NADH in the mitochondrion. 2-oxoisovalerate dehydrogenase (acylating; 3-methyl-2-oxobutanoate), mitochondrial (EC 1.2.1.25), encoded by Dbt and Bckdhb and Bckdha and Dld. Rhea 13997, 13998; KEGG R01210; MetaNetX MNXR102173.
- FAD + Isobutyryl Coenzyme A → 2-Methylprop-2-Enoyl Coenzyme A + FADH2 in the mitochondrion. 2-methylacyl-coa dehydrogenase, 2-Methylprop-2-enoyl-CoA forming (EC 1.3.99.3), encoded by Acad8. Rhea 31099, 31100; MetaNetX MNXR95319.
- 2-Methylprop-2-Enoyl Coenzyme A + H2O → (S)-3-Hydroxyisobutyryl Coenzyme A in the mitochondrion. Enoyl-coa hydratase, 3-Hydroxyisobutyryl-CoA forming (EC 4.2.1.17), encoded by Hadha and Hadhb. Rhea 31175, 31176; KEGG R04224; MetaNetX MNXR138263.
- (S)-3-Hydroxyisobutyryl Coenzyme A → 2-Methylprop-2-Enoyl Coenzyme A + H2O in the mitochondrion. Enoyl-coa hydratase, 3-Hydroxyisobutyryl-CoA forming (reversible) (EC 4.2.1.17), encoded by Echs1. Rhea 31175, 31176; KEGG R04224; MetaNetX MNXR138263.
- 2-Methylprop-2-Enoyl Coenzyme A + H2O → 3-Hydroxyisobutyryl Coenzyme A in the mitochondrion. (S)-3-Hydroxyisobutyryl Coenzyme A Hydro-Lyase Valine, Leucine And Isoleucine Degradation, encoded by Hadha and Ehhadh and Echs1.
- (S)-3-Hydroxyisobutyryl Coenzyme A → 2-Methylprop-2-Enoyl Coenzyme A + H2O in the mitochondrion. Enoyl-coa hydratase, 3-Hydroxyisobutyryl-CoA forming (reversible) (EC 4.2.1.17), encoded by Hadha and Hadhb. Rhea 31175, 31176; KEGG R04224; MetaNetX MNXR138263.
- Isobutyryl Coenzyme A + Ubiquinone-10 → 2-Methylprop-2-Enoyl Coenzyme A + Ubiquinol-10 in the mitochondrion. 2-Methylpropanoyl Coenzyme A:Oxygen 2, 3-Oxidoreductase Valine, Leucine And Isoleucine Degradation, encoded by Acads.
- 3-Methyl-2-Oxobutanoate + CoA + NAD+ → CO2 + Isobutyryl Coenzyme A + NADH in the mitochondrion. 2-oxoisovalerate dehydrogenase (acylating; 3-methyl-2-oxobutanoate), mitochondrial (EC 1.2.1.25), encoded by Dbt and Dld and Bckdhb and Bckdha. Rhea 13997, 13998; KEGG R01210; MetaNetX MNXR102173.
- Glycine + Phenylacetyl Coenzyme A → CoA + H+ + Phenylacetylglycine in the cytoplasm. Glycine N-Acyltransferase, Phenylacetate, no gene assigned.
- 3-Methyl-2-Oxopentanoate + H+ + NADH → 2-Hydroxy-3-Methyl-Valerate + NAD+ in the cytoplasm. Formation of 2-Hydroxy-3-Methyl-Valerate, encoded by Ldhb and Ldha.
- 2-Hydroxy-3-Methyl-Valerate + NAD+ → 3-Methyl-2-Oxopentanoate + H+ + NADH in the cytoplasm. Formation of 2-Hydroxy-3-Methyl-Valerate (reversible), encoded by Ldhb and Ldha.
- 3-Methyl-2-Oxopentanoate + H+ + NADH → 2-Hydroxy-3-Methyl-Valerate + NAD+ in the cytoplasm. Formation of 2-Hydroxy-3-Methyl-Valerate, encoded by Ldhal6b.
- 2-Hydroxy-3-Methyl-Valerate + NAD+ → 3-Methyl-2-Oxopentanoate + H+ + NADH in the cytoplasm. Formation of 2-Hydroxy-3-Methyl-Valerate (reversible), encoded by Ldhal6b.
- 3-Methyl-2-Oxopentanoate + H+ + NADH → 2-Hydroxy-3-Methyl-Valerate + NAD+ in the cytoplasm. Formation of 2-Hydroxy-3-Methyl-Valerate, encoded by Ldha.
- 2-Hydroxy-3-Methyl-Valerate + NAD+ → 3-Methyl-2-Oxopentanoate + H+ + NADH in the cytoplasm. Formation of 2-Hydroxy-3-Methyl-Valerate (reversible), encoded by Ldha.
- 3-Methyl-2-Oxopentanoate + H+ + NADH → 2-Hydroxy-3-Methyl-Valerate + NAD+ in the cytoplasm. Formation of 2-Hydroxy-3-Methyl-Valerate, encoded by Ldhb.
- 2-Hydroxy-3-Methyl-Valerate + NAD+ → 3-Methyl-2-Oxopentanoate + H+ + NADH in the cytoplasm. Formation of 2-Hydroxy-3-Methyl-Valerate (reversible), encoded by Ldhb.
- 3-Methyl-2-Oxopentanoate + H+ + NADH → 2-Hydroxy-3-Methyl-Valerate + NAD+ in the cytoplasm. Formation of 2-Hydroxy-3-Methyl-Valerate, encoded by Ldhc.
- 2-Hydroxy-3-Methyl-Valerate + NAD+ → 3-Methyl-2-Oxopentanoate + H+ + NADH in the cytoplasm. Formation of 2-Hydroxy-3-Methyl-Valerate (reversible), encoded by Ldhc.
- 3-Methyl-2-Oxopentanoate + H+ + NADH → 2-Hydroxy-3-Methyl-Valerate + NAD+ in the cytoplasm. Formation of 2-Hydroxy-3-Methyl-Valerate, encoded by Uevld.
- 2-Hydroxy-3-Methyl-Valerate + NAD+ → 3-Methyl-2-Oxopentanoate + H+ + NADH in the cytoplasm. Formation of 2-Hydroxy-3-Methyl-Valerate (reversible), encoded by Uevld.
- 3-Methyl-2-Oxopentanoate + L-Glutamate → 2-Oxoglutarate + L-Isoleucine in the cytoplasm. Isoleucine transaminase (reversible) (EC 2.6.1.42), encoded by Bcat1. Rhea 24801, 24802; KEGG R02199; MetaNetX MNXR96228.
- 2-Oxoglutarate + L-Isoleucine → 3-Methyl-2-Oxopentanoate + L-Glutamate in the cytoplasm. Isoleucine transaminase (EC 2.6.1.42), encoded by Bcat1. Rhea 24801, 24802; KEGG R02199; MetaNetX MNXR96228.
- 4-Methyl-2-Oxopentanoate + L-Glutamate → 2-Oxoglutarate + L-Leucine in the cytoplasm. Leucine transaminase (reversible) (EC 2.6.1.42, 2.6.1.6, 2.6.1.67), encoded by Bcat1. Rhea 18321, 18322; KEGG R01090; MetaNetX MNXR96229.
- 2-Oxoglutarate + L-Leucine → 4-Methyl-2-Oxopentanoate + L-Glutamate in the cytoplasm. Leucine transaminase (EC 2.6.1.42, 2.6.1.6, 2.6.1.67), encoded by Bcat1. Rhea 18321, 18322; KEGG R01090; MetaNetX MNXR96229.
- 4-Methyl-2-Oxopentanoate + Oxygen → Beta-Hydroxy-Beta-Methylbutyrate + CO2 in the cytoplasm. RE1266C, no gene assigned.
- 3-Methyl-2-Oxobutanoate + L-Glutamate → 2-Oxoglutarate + L-Valine in the cytoplasm. Valine transaminase (reversible) (EC 2.6.1.42, 2.6.1.6), encoded by Bcat1. Rhea 24813, 24814; KEGG R01214; MetaNetX MNXR96230.
- 2-Oxoglutarate + L-Valine → 3-Methyl-2-Oxobutanoate + L-Glutamate in the cytoplasm. Valine transaminase (EC 2.6.1.42, 2.6.1.6), encoded by Bcat1. Rhea 24813, 24814; KEGG R01214; MetaNetX MNXR96230.
- 3-Methyl-2-Oxobutanoate + H+ + NADH → 2-Hydroxy-Isovalerate + NAD+ in the cytoplasm. Formation of 2-Hydroxy-Isovalerate, encoded by Ldhb and Ldha.
- 2-Hydroxy-Isovalerate + NAD+ → 3-Methyl-2-Oxobutanoate + H+ + NADH in the cytoplasm. Formation of 2-Hydroxy-Isovalerate (reversible), encoded by Ldhb and Ldha.
- 3-Methyl-2-Oxobutanoate + H+ + NADH → 2-Hydroxy-Isovalerate + NAD+ in the cytoplasm. Formation of 2-Hydroxy-Isovalerate, encoded by Ldhal6b.
- 2-Hydroxy-Isovalerate + NAD+ → 3-Methyl-2-Oxobutanoate + H+ + NADH in the cytoplasm. Formation of 2-Hydroxy-Isovalerate (reversible), encoded by Ldhal6b.
- 3-Methyl-2-Oxobutanoate + H+ + NADH → 2-Hydroxy-Isovalerate + NAD+ in the cytoplasm. Formation of 2-Hydroxy-Isovalerate, encoded by Ldha.
- 2-Hydroxy-Isovalerate + NAD+ → 3-Methyl-2-Oxobutanoate + H+ + NADH in the cytoplasm. Formation of 2-Hydroxy-Isovalerate (reversible), encoded by Ldha.
- 3-Methyl-2-Oxobutanoate + H+ + NADH → 2-Hydroxy-Isovalerate + NAD+ in the cytoplasm. Formation of 2-Hydroxy-Isovalerate, encoded by Ldhb.
- 2-Hydroxy-Isovalerate + NAD+ → 3-Methyl-2-Oxobutanoate + H+ + NADH in the cytoplasm. Formation of 2-Hydroxy-Isovalerate (reversible), encoded by Ldhb.
- 3-Methyl-2-Oxobutanoate + H+ + NADH → 2-Hydroxy-Isovalerate + NAD+ in the cytoplasm. Formation of 2-Hydroxy-Isovalerate, encoded by Ldhc.
- 2-Hydroxy-Isovalerate + NAD+ → 3-Methyl-2-Oxobutanoate + H+ + NADH in the cytoplasm. Formation of 2-Hydroxy-Isovalerate (reversible), encoded by Ldhc.
- 3-Methyl-2-Oxobutanoate + H+ + NADH → 2-Hydroxy-Isovalerate + NAD+ in the cytoplasm. Formation of 2-Hydroxy-Isovalerate, encoded by Uevld.
- 2-Hydroxy-Isovalerate + NAD+ → 3-Methyl-2-Oxobutanoate + H+ + NADH in the cytoplasm. Formation of 2-Hydroxy-Isovalerate (reversible), encoded by Uevld.